Bacillus subtilis (jmcamza/biotech-strains-gems): Glyoxylate and dicarboxylate metabolism
Organism: Bacillus subtilis
3 reactions and 5 genes.
The model file names no subsystems; reactions are grouped by the subsystem or pathway that their identifiers have in BiGG, VMH, KEGG or MetaCyc, so a group may be only a fragment of its pathway.

1. Glycolate oxidase, EC 1.1.3.15
   Glycolate + O2 → Glyoxylate + Hydrogen peroxide  (cytosol)
   Genes: WP_013353120.1

2. Glyoxylate oxidase
   Glyoxylate + H2O + NAD+ → 2 H+ + NADH + Oxalate  (cytosol)
   Genes: WP_013351336.1 or WP_013352526.1 or WP_014471263.1

3. Glycine oxidase, EC 1.4.3.19, 1.4.3.3
   Glycine + H2O + O2 → Glyoxylate + Hydrogen peroxide + Ammonium  (cytosol)
   Genes: WP_013351847.1

Genes: WP_013351336.1, WP_013352526.1, WP_014471263.1, WP_013353120.1, WP_013351847.1